Cardiolipin Biosynthesis CL(i-15:0/i-16:0/i-16:0/18:0) (PW545692)

Organism: Mus musculus
Category: Metabolic
Propagated by homology from PW465899

Reactions among these elements:
1. Dihydroxyacetone phosphate + NADH => Glycerol 3-phosphate + NAD; enzyme: Glycerol-3-phosphate dehydrogenase [NAD(+)], cytoplasmic (Gpd1)
2. Isopentadecanoyl-CoA + Glycerol 3-phosphate => Coenzyme A + LysoPA(i-15:0/0:0); enzyme: Glycerol-3-phosphate acyltransferase

Proteins:
Glycerol-3-phosphate dehydrogenase [NAD(+)], cytoplasmic (Gpd1, P13707); Glycerol-3-phosphate dehydrogenase [NAD(+)], cytoplasmic (Gpd1, Q5DTS5); 1-Acyl-sn-glycerol-3-phosphate acyltransferase epsilon (Agpat5, Q9D1E8); 1-acyl-sn-glycerol-3-phosphate acyltransferase epsilon (Agpat5, Q8CGN6); Phosphatidate cytidylyltransferase 2 (Cds2, Q99L43); Phosphatidate cytidylyltransferase 2 (Cds2, Q6NSU1); CDP-diacylglycerol--glycerol-3-phosphate 3-phosphatidyltransferase, mitochondrial (Pgs1, Q8BHF7); CDP-diacylglycerol--glycerol-3-phosphate 3-phosphatidyltransferase, mitochondrial (Pgs1, Q8R4R7); Phosphatidylglycerophosphatase and protein-tyrosine phosphatase 1 (Ptpmt1, Q66GT5); Phosphatidylglycerophosphatase and protein-tyrosine phosphatase 1 (Ptpmt1, Q9D622); Glycerol-3-phosphate acyltransferase; Cardiolipin synthase

Genes in the diagram:
Gpam, Crls1

Metabolites:
CDP-DG(i-15:0/i-16:0); Coenzyme A; Cytidine monophosphate; Cytidine triphosphate; Dihydroxyacetone phosphate; Glycerol 3-phosphate; Hydrogen Ion; Isohexadecanoyl-CoA; Isopentadecanoyl-CoA; LysoPA(i-15:0/0:0); NAD; NADH; PG(16:0/16:0); Phosphate; Pyrophosphate; Water

Summary:
Cardiolipin (CL) is an important component of the inner mitochondrial membrane where it constitutes about 20% of the total lipid composition. It is essential for the optimal function of numerous enzymes that are involved in mitochondrial energy metabolism (Wikipedia). Cardiolipin biosynthesis occurs mainly in the mitochondria, but there also exists an alternative synthesis route for CDP-diacylglycerol that takes place in the endoplasmic reticulum. This second route may supplement this pathway. All membrane-localized enzymes are coloured dark green in the image. First, dihydroxyacetone phosphate (or glycerone phosphate) from glycolysis is used by the cytosolic enzyme glycerol-3-phosphate dehydrogenase [NAD(+)] to synthesize sn-glycerol 3-phosphate. Second, the mitochondrial outer membrane enzyme glycerol-3-phosphate acyltransferase esterifies an acyl-group to the sn-1 position of sn-glycerol 3-phosphate to form 1-acyl-sn-glycerol 3-phosphate (lysophosphatidic acid or LPA). Third, the enzyme 1-acyl-sn-glycerol-3-phosphate acyltransferase converts LPA into phosphatidic acid (PA or 1,2-diacyl-sn-glycerol 3-phosphate) by esterifying an acyl-group to the sn-2 position of the glycerol backbone. PA is then transferred to the inner mitochondrial membrane to continue cardiolipin synthesis. Fourth, magnesium-dependent phosphatidate cytidylyltransferase catalyzes the conversion of PA into CDP-diacylglycerol. Fifth, CDP-diacylglycerol--glycerol-3-phosphate 3-phosphatidyltransferase synthesizes phosphatidylglycerophosphate (PGP). Sixth, phosphatidylglycerophosphatase and protein-tyrosine phosphatase dephosphorylates PGP to form phosphatidylglycerol (PG). Last, cardiolipin synthase catalyzes the synthesis of cardiolipin by transferring a phosphatidyl group from a second CDP-diacylglycerol to PG. It requires a divalent metal cation cofactor.